output_orthofinder_from_LF82 (PaulineGHG/aucomana): nitrate reduction X (dissimilatory, periplasmic)
Organism: an organism or community that the file does not name
3 reactions and 8 genes.

- nitrate + 2 a reduced [NapC protein] + 2 H+ => H2O + 2 an oxidized [NapC protein] + nitrite in the extracellular. Cytochrome c-type protein torC, encoded by (UTI89_C2484) or (UTI89_C2077) or (UTI89_C1060) or (UTI89_C2480) or (UTI89_C4661).
- an ubiquinol [cytosol] + 2 an oxidized [NapC protein] [extracellular] => a ubiquinone [cytosol] + 2 H+ [extracellular] + 2 a reduced [NapC protein] [extracellular]. Ferredoxin-type protein napH, encoded by (UTI89_C2483) or (UTI89_C2482).
- a ubiquinone + sn-glycerol 3-phosphate => an ubiquinol + glycerone phosphate in the cytosol. sn-glycerol 3-phosphate:ubiquinone oxidoreductase, encoded by UTI89_C3926.

Genes: UTI89_C2484, UTI89_C2077, UTI89_C1060, UTI89_C2480, UTI89_C4661, UTI89_C2483, UTI89_C2482, UTI89_C3926